A KEGG organism pathway
Organism: Rickettsia prowazekii NMRC Madrid E (Prokaryotes > Bacteria > Alphaproteobacteria > Rickettsia)
Genes are placed on KEGG's reference pathway by orthology. The organism may not use every step.

Genes:
  H374_3020: Ribosomal RNA small subunit methyltransferase I [K10773; EC 3.2.2.-, 4.2.99.18]
  H374_7240: membrane protein insertion efficiency factor [K03652; EC 3.2.2.21]
  H374_1960: Pseudouridine synthase [K21929; EC 3.2.2.27]
  H374_3770: Exodeoxyribonuclease III [K01142; EC 3.1.11.2]
  H374_8300: Pyruvate dehydrogenase E1 component subunit alpha [K01142; EC 3.1.11.2]
  H374_5400: Peptide chain release factor 1 [K07462; EC 3.1.-.-]
  H374_3260: Queuine tRNA-ribosyltransferase [K01972; EC 6.5.1.2]

This pathway is Base excision repair - Rickettsia prowazekii NMRC Madrid E.
KEGG pathway rpn03410
Class: Genetic Information Processing > Replication and repair

Base excision repair (BER) is the predominant DNA damage repair pathway for the processing of small base lesions, derived from oxidation and alkylation damages. BER is normally defined as DNA repair initiated by lesion-specific DNA glycosylases and completed by either of the two sub-pathways: short-patch BER where only one nucleotide is replaced and long-patch BER where 2-13 nucleotides are replaced. Each sub-pathway of BER relies on the formation of protein complexes that assemble at the site of the DNA lesion and facilitate repair in a coordinated fashion. This process of complex formation appears to provide an increase in specificity and efficiency to the BER pathway, thereby facilitating the maintenance of genome integrity by preventing the accumulation of highly toxic repair intermediates.
